A KEGG organism pathway
Organism: Campylobacter jejuni 32488 (Prokaryotes > Bacteria > Campylobacterota > Campylobacter)
The steps and any description are KEGG's general ones. This genome's genes are matched to them by orthology.

[Reactions]
UDP-alpha-D-galactose <=> UDP-glucose. UDP-glucose <=> UDP-alpha-D-galactose (R00291, EC 5.1.3.2). Catalysed by UDP-glucose 4-epimerase: M635_01360.
D-Glucose 1-phosphate <=> UDP-glucose. UTP + D-Glucose 1-phosphate <=> Diphosphate + UDP-glucose (R00289, EC 2.7.7.9). Catalysed by UTP--glucose-1-phosphate uridylyltransferase: M635_03345.
D-Glucose 1-phosphate <=> alpha-D-Glucose 6-phosphate (R00959, EC 5.4.2.2). Catalysed by phosphomannomutase / phosphoglucomutase: M635_02710.

The pathway described above: Galactose metabolism - Campylobacter jejuni 32488
KEGG pathway cjz00052
Class: Metabolism > Carbohydrate metabolism
